Bacterial secretion system - Shinella sp. XGS7
KEGG pathway shin03070
Organism: Shinella sp. XGS7 (Prokaryotes > Bacteria > Alphaproteobacteria > Shinella)
Genes are placed on KEGG's reference pathway by orthology. The organism may not use every step.
Only part of this genome's gene assignments is listed here.
Class: Environmental Information Processing > Membrane transport

Gram-negative bacteria secrete a wide range of proteins whose functions include biogenesis of organelles, such as pilli and flagella, nutrient acquisition, virulence, and efflux of drugs and other toxins. Six distinct secretion systems have been shown to mediate protein export through the inner and outer membranes of Gram-negative bacteria. These pathways are highly conserved throughout the Gram-negative bacterial species. In Gram-positive bacteria, secreted proteins are commonly translocated across the single membrane by the Sec pathway or the two-arginine (Tat) pathway.

Genes
  gspI (LHJ69_09255): general secretion pathway protein I [K02458]
  gspK (LHJ69_09245): general secretion pathway protein K [K02460]
  gspL (LHJ69_09240): general secretion pathway protein L [K02461]
  secB (LHJ69_09945): preprotein translocase subunit SecB [K03071]
  secE (LHJ69_07560): preprotein translocase subunit SecE [K03073]
  secF (LHJ69_08090): preprotein translocase subunit SecF [K03074]
  secG (LHJ69_17370): preprotein translocase subunit SecG [K03075]
  secY (LHJ69_07735): preprotein translocase subunit SecY [K03076]
  ffh (LHJ69_09650): signal recognition particle subunit SRP54 [K03106; EC 3.6.5.4]
  ftsY (LHJ69_09645): fused signal recognition particle receptor [K03110]
  tatA (LHJ69_22190): sec-independent protein translocase protein TatA [K03116]
  tatB (LHJ69_22185): sec-independent protein translocase protein TatB [K03117]
  tatC (LHJ69_22180): sec-independent protein translocase protein TatC [K03118]
  yajC (LHJ69_08080): preprotein translocase subunit YajC [K03210]
  yidC (LHJ69_04005): YidC/Oxa1 family membrane protein insertase [K03217]
  LHJ69_18605: TolC family outer membrane protein [K12340]
